A KEGG organism pathway
Organism: Streptococcus dentalis (Prokaryotes > Bacteria > Bacilli > Streptococcus) (part 3 of 4)
Genes are placed on KEGG's reference pathway by orthology. The organism may not use every step.

[Further reactions]
D-Fructose 6-phosphate <=> D-Mannose 6-phosphate. D-Mannose 6-phosphate <=> D-Fructose 6-phosphate (R00772, EC 5.3.1.8). Catalysed by mannose-6-phosphate isomerase: manA (SM121_03900).
Pyruvate <=> L-Alanine. L-Alanine + 2-Oxoglutarate <=> Pyruvate + L-Glutamate (R00258, EC 2.6.1.2). Catalysed by alanine-synthesizing transaminase: SM121_03955.
Anthraniloyl-CoA <=> 2-Methylquinolin-4-ol. Anthraniloyl-CoA + 2 Malonyl-CoA <=> 2-Methylquinolin-4-ol + 3 CO2 + 3 CoA (R12049, EC 2.3.1.-). Catalysed by acyl carrier protein: SM121_01975, SM121_09690.
Indoleglycerol phosphate <=> Indole. Indoleglycerol phosphate <=> Indole + D-Glyceraldehyde 3-phosphate (R02340, EC 4.2.1.20). Catalysed by tryptophan synthase alpha chain: trpA; tryptophan synthase beta chain: trpB.
5,10-Methylenetetrahydrofolate <=> 5-Methyltetrahydrofolate. 5-Methyltetrahydrofolate + NAD+ <=> 5,10-Methylenetetrahydrofolate + NADH + H+ (R07168, EC 1.5.1.54). Catalysed by methylenetetrahydrofolate reductase (NADH): metF (SM121_03730).
Adenosine <=> Inosine. Adenosine + H2O <=> Inosine + Ammonia (R01560, EC 3.5.4.4). Catalysed by adenosine deaminase: add (SM121_05575).
Inosine <=> Hypoxanthine. Inosine + Orthophosphate <=> Hypoxanthine + alpha-D-Ribose 1-phosphate (R01863, EC 2.4.2.1). Catalysed by purine-nucleoside phosphorylase: SM121_07355; purine-nucleoside phosphorylase: deoD.
Thiamin monophosphate <=> Thiamine. Thiamin monophosphate + H2O <=> Thiamine + Orthophosphate (R02135, EC 3.1.3.100). Catalysed by ribosome biogenesis GTPase / thiamine phosphate phosphatase: rsgA (SM121_03175).
Thiamine <=> Thiamin diphosphate. ATP + Thiamine <=> AMP + Thiamin diphosphate (R00619, EC 2.7.6.2). Catalysed by thiamine pyrophosphokinase: SM121_03185.
L-Threonine <=> 2-Oxobutanoate. L-Threonine <=> 2-Oxobutanoate + Ammonia (R00996, EC 4.3.1.19). Catalysed by threonine dehydratase: ilvA (SM121_00120).
(Gal)1 (GlcNAc)2 (S)1 <=> (Gal)1 (GlcNAc)1 (S)1. G13074 + H2O <=> G01391 + N-Acetyl-D-glucosamine (R07809, EC 3.2.1.52). Catalysed by hexosaminidase: SM121_00295, SM121_01225.
(Gal)1 (GlcNAc)2 (S)2 <=> (Gal)1 (GlcNAc)1 (S)1. G13073 + H2O <=> G01391 + N-Acetyl-D-glucosamine 6-sulfate (R07810, EC 3.2.1.52). Catalysed by hexosaminidase: SM121_00295, SM121_01225.
O-Phospho-L-homoserine <=> L-Threonine. O-Phospho-L-homoserine + H2O <=> L-Threonine + Orthophosphate (R01466, EC 4.2.3.1). Catalysed by threonine synthase: thrC (SM121_01585).
L-Serine <=> Pyruvate. L-Serine <=> Pyruvate + Ammonia (R00220, EC 4.3.1.17, 4.3.1.19). Catalysed by L-serine dehydratase: sdaAA (SM121_02335), sdaAB (SM121_02340); threonine dehydratase: ilvA.
Decaprenol phosphate + UDP-N-acetyl-D-glucosamine <=> GlcNAc-pyrophosphoryldecaprenol. UDP-N-acetyl-D-glucosamine + Decaprenol phosphate <=> UMP + GlcNAc-pyrophosphoryldecaprenol (R12075, EC 2.7.8.35). Catalysed by UDP-GlcNAc:undecaprenyl-phosphate/decaprenyl-phosphate GlcNAc-1-phosphate transferase: SM121_00080.
S-Adenosyl-L-methionine <=> S-Adenosyl-L-homocysteine. S-Adenosyl-L-methionine + DNA cytosine <=> S-Adenosyl-L-homocysteine + 5-Methylcytosine in DNA (R04858, EC 2.1.1.37). Catalysed by DNA (cytosine-5)-methyltransferase 1: SM121_09145.
1D-myo-Inositol 3-phosphate <=> myo-Inositol. 1D-myo-Inositol 3-phosphate + H2O <=> myo-Inositol + Orthophosphate (R01187, EC 3.1.3.25). Catalysed by myo-inositol-1(or 4)-monophosphatase: SM121_07985.
Dihydrolipoylprotein <=> Lipoylprotein. Dihydrolipoylprotein + NAD+ <=> Lipoylprotein + NADH + H+ (R03815, EC 1.8.1.4). Catalysed by dihydrolipoyl dehydrogenase: lpdA.
1-Acyl-sn-glycerol 3-phosphate <=> Phosphatidate. Phosphatidate + CoA <=> 1-Acyl-sn-glycerol 3-phosphate + Acyl-CoA (R02241, EC 2.3.1.51). Catalysed by 1-acyl-sn-glycerol-3-phosphate acyltransferase: SM121_08435.
(S)-1-Pyrroline-5-carboxylate <=> L-Proline. L-Proline + NAD+ <=> (S)-1-Pyrroline-5-carboxylate + NADH + H+ (R01248, EC 1.5.1.2). Catalysed by pyrroline-5-carboxylate reductase: proC.
O-Phospho-L-serine <=> L-Serine. O-Phospho-L-serine + H2O <=> L-Serine + Orthophosphate (R00582, EC 3.1.3.3). Catalysed by phosphoserine phosphatase: serB (SM121_05325).
Prephenate <=> 3-(4-Hydroxyphenyl)pyruvate. Prephenate + NAD+ <=> 3-(4-Hydroxyphenyl)pyruvate + CO2 + NADH + H+ (R01728, EC 1.3.1.12). Catalysed by prephenate dehydrogenase: SM121_07680.
alpha-D-Glucose 6-phosphate <=> D-Glucose 1-phosphate. D-Glucose 1-phosphate <=> alpha-D-Glucose 6-phosphate (R00959, EC 5.4.2.2). Catalysed by phosphoglucomutase: SM121_07070.
Phosphatidate <=> CDP-diacylglycerol. CTP + Phosphatidate <=> Diphosphate + CDP-diacylglycerol (R01799, EC 2.7.7.41). Catalysed by phosphatidate cytidylyltransferase: SM121_00675.
L-Arogenate <=> L-Phenylalanine. L-Arogenate <=> L-Phenylalanine + H2O + CO2 (R00691, EC 4.2.1.51). Catalysed by prephenate dehydratase: pheA.
N-Acylsphingosine <=> Glucosylceramide. UDP-glucose + N-Acylsphingosine <=> UDP + Glucosylceramide (R01497, EC 2.4.1.80). Catalysed by ceramide glucosyltransferase: SM121_07220.
UDP-N-acetyl-alpha-D-glucosamine <=> UDP-N-acetyl-D-mannosamine (R00420, EC 5.1.3.14). Catalysed by UDP-N-acetylglucosamine 2-epimerase (non-hydrolysing): wecB (SM121_01130), wecB (SM121_02695).
UDP-alpha-D-galactose <=> UDP-alpha-D-galactofuranose (R00505, EC 5.4.99.9). Catalysed by UDP-galactopyranose mutase: glf (SM121_02725).
D-Ribose 5-phosphate <=> 5-Phospho-alpha-D-ribose 1-diphosphate. ATP + D-Ribose 5-phosphate <=> AMP + 5-Phospho-alpha-D-ribose 1-diphosphate (R01049, EC 2.7.6.1). Catalysed by ribose-phosphate pyrophosphokinase: SM121_02010, SM121_07110.
2-Oxoadipate <=> Glutaryl-CoA. 2-Oxoadipate + CoA + NAD+ <=> Glutaryl-CoA + CO2 + NADH + H+ (R01933, EC 1.2.1.-). Catalysed by dihydrolipoyl dehydrogenase: lpdA.
Malonyl-[acyl-carrier protein] + Hexadecanoyl-[acp] <=> 3-Oxostearoyl-[acp]. Hexadecanoyl-[acp] + Malonyl-[acyl-carrier protein] <=> 3-Oxostearoyl-[acp] + Acyl-carrier protein + CO2 (R07762, EC 2.3.1.179). Catalysed by 3-oxoacyl-[acyl-carrier-protein] synthase II: fabF.
3-Oxostearoyl-[acp] <=> (3R)-3-Hydroxyoctadecanoyl-[acyl-carrier protein]. 3-Oxostearoyl-[acp] + NADPH + H+ <=> (3R)-3-Hydroxyoctadecanoyl-[acyl-carrier protein] + NADP+ (R07763, EC 1.1.1.100). Catalysed by 3-oxoacyl-[acyl-carrier protein] reductase: SM121_08600, fabG.
(3R)-3-Hydroxyoctadecanoyl-[acyl-carrier protein] <=> (2E)-Octadecenoyl-[acp]. (3R)-3-Hydroxyoctadecanoyl-[acyl-carrier protein] <=> (2E)-Octadecenoyl-[acp] + H2O (R07764, EC 2.3.1.-, 4.2.1.-). Catalysed by 3-hydroxyacyl-[acyl-carrier-protein] dehydratase: fabZ.
(2E)-Octadecenoyl-[acp] <=> Octadecanoyl-[acyl-carrier protein]. (2E)-Octadecenoyl-[acp] + NADH + H+ <=> Octadecanoyl-[acyl-carrier protein] + NAD+ (R07765, EC 1.3.1.9). Catalysed by enoyl-[acyl-carrier protein] reductase II: fabK.
Octanoic acid <=> [Lipoyl-carrier protein E2]-N6-octanoyl-L-lysine. ATP + Octanoic acid + Lipoyl-carrier protein E2 <=> [Lipoyl-carrier protein E2]-N6-octanoyl-L-lysine + AMP + Diphosphate (R12429, EC 6.3.1.20). Catalysed by lipoate---protein ligase: SM121_06785.
Retinol <=> Retinal. Retinol + NAD+ <=> Retinal + NADH + H+ (R02124, EC 1.1.1.1). Catalysed by alcohol dehydrogenase, propanol-preferring: adhP (SM121_09615).
CoA <=> Acyl-carrier protein. CoA + Apo-[acyl-carrier protein] <=> Adenosine 3',5'-bisphosphate + Acyl-carrier protein (R01625, EC 2.7.8.7). Catalysed by holo-[acyl-carrier protein] synthase: acpS (SM121_03925).
Propanoyl-CoA <=> Propanoyl phosphate. Propanoyl-CoA + Orthophosphate <=> Propanoyl phosphate + CoA (R00921, EC 2.3.1.8). Catalysed by phosphate acetyltransferase: pta.
L-Glutamate <=> L-Glutamine. L-Glutamine + H2O <=> L-Glutamate + Ammonia (R00256, EC 6.3.5.5). Catalysed by carbamoyl-phosphate synthase large subunit: SM121_06445; carbamoyl-phosphate synthase small subunit: SM121_06440.
L-Glutamate <=> D-Glutamate (R00260, EC 5.1.1.3). Catalysed by glutamate racemase: racE (SM121_04255).
Pyridoxine <=> Pyridoxine phosphate. ATP + Pyridoxine <=> ADP + Pyridoxine phosphate (R01909, EC 2.7.1.35). Catalysed by pyridoxine kinase: SM121_00285.
Ammonia <=> Carbamoyl phosphate. ATP + Ammonia + HCO3- <=> ADP + Carbamoyl phosphate + H2O (R00150, EC 2.7.2.2). Catalysed by carbamate kinase: arcC (SM121_08380).
Pyruvate <=> Acetyl phosphate. Pyruvate + Orthophosphate + Oxygen <=> Acetyl phosphate + Hydrogen peroxide + CO2 (R00207, EC 1.2.3.3). Catalysed by pyruvate oxidase: spxB (SM121_03555).
Acetyl phosphate <=> Acetate. Acetyl phosphate + H2O <=> Acetate + Orthophosphate (R00317, EC 3.6.1.7). Catalysed by acylphosphatase: SM121_04225.
Pyruvate <=> Acetyl-CoA. Pyruvate + CoA + NAD+ <=> Acetyl-CoA + CO2 + NADH + H+ (R00209, EC 1.2.1.104). Catalysed by pyruvate dehydrogenase E1 component subunit alpha: SM121_06765; pyruvate dehydrogenase E1 component subunit beta: SM121_06770; dihydrolipoyl dehydrogenase: lpdA; pyruvate dehydrogenase E2 component (dihydrolipoyllysine-residue acetyltransferase): SM121_06775.
Pyruvate <=> Acetyl-CoA. Acetyl-CoA + Formate <=> CoA + Pyruvate (R00212, EC 2.3.1.54). Catalysed by formate C-acetyltransferase: pflB (SM121_03420).
Pyruvate <=> (S)-Lactate. (S)-Lactate + NAD+ <=> Pyruvate + NADH + H+ (R00703, EC 1.1.1.27). Catalysed by L-lactate dehydrogenase: SM121_07155, SM121_08680.
Pyruvate <=> L-Cysteine. L-Cysteine + H2O <=> Hydrogen sulfide + Pyruvate + Ammonia (R00782, EC 4.4.1.13). Catalysed by cysteine-S-conjugate beta-lyase: SM121_04415.
L-Cystine <=> Thiocysteine. L-Cystine + H2O <=> Pyruvate + Ammonia + Thiocysteine (R02408, EC 4.4.1.13). Catalysed by cysteine-S-conjugate beta-lyase: SM121_04415.
D-Alanine <=> D-Alanyl-D-alanine. ATP + 2 D-Alanine <=> ADP + Orthophosphate + D-Alanyl-D-alanine (R01150, EC 6.3.2.4). Catalysed by D-alanine-D-alanine ligase: SM121_08505.
D-Alanine <=> O-D-Alanyl-poly(ribitol phosphate). ATP + D-Alanine + Poly(ribitol phosphate) <=> AMP + Diphosphate + O-D-Alanyl-poly(ribitol phosphate) (R02718, EC 6.1.1.13). Catalysed by D-alanine--poly(phosphoribitol) ligase subunit 1: dltA (SM121_02445); D-alanine--poly(phosphoribitol) ligase subunit 2: dltC (SM121_02455).
L-Cysteine + [Enzyme]-cysteine <=> [Enzyme]-S-sulfanylcysteine. [Enzyme]-cysteine + L-Cysteine <=> [Enzyme]-S-sulfanylcysteine + L-Alanine (R07460, EC 2.8.1.7). Catalysed by cysteine desulfurase: SM121_05960, SM121_07115.
Phosphoenolpyruvate <=> Pyruvate. Nucleoside triphosphate + Pyruvate <=> NDP + Phosphoenolpyruvate (R02320, EC 2.7.1.40). Catalysed by pyruvate kinase: pyk.
2-Oxoglutarate <=> Succinyl-CoA. 2-Oxoglutarate + CoA + NAD+ <=> Succinyl-CoA + CO2 + NADH + H+ (R08549, EC 1.2.1.105). Catalysed by dihydrolipoyl dehydrogenase: lpdA.
D-Ribulose 5-phosphate <=> D-Ribitol 5-phosphate. D-Ribitol 5-phosphate + NADP+ <=> D-Ribulose 5-phosphate + NADPH + H+ (R01525, EC 1.1.1.405). Catalysed by ribitol-5-phosphate 2-dehydrogenase (NADP+): SM121_02710.
GTP <=> Guanosine 3'-diphosphate 5'-triphosphate. ATP + GTP <=> AMP + Guanosine 3'-diphosphate 5'-triphosphate (R00429, EC 2.7.6.5). Catalysed by GTP diphosphokinase / guanosine-3',5'-bis(diphosphate) 3'-diphosphatase: SM121_00855; GTP pyrophosphokinase: SM121_07100.
Guanosine 3',5'-bis(diphosphate) <=> GDP. Guanosine 3',5'-bis(diphosphate) + H2O <=> GDP + Diphosphate (R00336, EC 3.1.7.2). Catalysed by GTP diphosphokinase / guanosine-3',5'-bis(diphosphate) 3'-diphosphatase: SM121_00855.
GDP <=> GTP. GTP + Pyruvate <=> GDP + Phosphoenolpyruvate (R00430, EC 2.7.1.40). Catalysed by pyruvate kinase: pyk.
Guanine <=> GMP. GMP + Diphosphate <=> Guanine + 5-Phospho-alpha-D-ribose 1-diphosphate (R01229, EC 2.4.2.22, 2.4.2.8). Catalysed by hypoxanthine phosphoribosyltransferase: hpt (SM121_02155); xanthine phosphoribosyltransferase: SM121_06955.
Xanthine <=> Xanthosine 5'-phosphate. Xanthosine 5'-phosphate + Diphosphate <=> Xanthine + 5-Phospho-alpha-D-ribose 1-diphosphate (R02142, EC 2.4.2.22, 2.4.2.8). Catalysed by hypoxanthine phosphoribosyltransferase: hpt; xanthine phosphoribosyltransferase: SM121_06955.
Xanthosine <=> Xanthine. Xanthosine + Orthophosphate <=> Xanthine + alpha-D-Ribose 1-phosphate (R02297, EC 2.4.2.1). Catalysed by purine-nucleoside phosphorylase: SM121_07355; purine-nucleoside phosphorylase: deoD.
dGTP <=> dGMP. dGTP + H2O <=> dGMP + Diphosphate (R01855, EC 3.6.1.-). Catalysed by XTP/dITP diphosphohydrolase: SM121_04260.
Deoxyguanosine <=> Guanine. Deoxyguanosine + Orthophosphate <=> Guanine + 2-Deoxy-D-ribose 1-phosphate (R01969, EC 2.4.2.1). Catalysed by purine-nucleoside phosphorylase: SM121_07355; purine-nucleoside phosphorylase: deoD.
GTP <=> dGTP. GTP + Formate <=> dGTP + CO2 + H2O (R11633, EC 1.1.98.6). Catalysed by ribonucleoside-triphosphate reductase (formate): nrdD (SM121_02640).
Dihydrofolate <=> Folate. Dihydrofolate + NAD+ <=> Folate + NADH + H+ (R02235, EC 1.5.1.3). Catalysed by dihydrofolate reductase: SM121_06600.
Folate <=> Tetrahydrofolate. Tetrahydrofolate + 2 NAD+ <=> Folate + 2 NADH + 2 H+ (R00937, EC 1.5.1.3). Catalysed by dihydrofolate reductase: SM121_06600.
Tetrahydrofolate <=> Folinic acid. Folinic acid + L-Glutamate <=> Tetrahydrofolate + N-Formyl-L-glutamate (R03189, EC 2.1.2.5). Catalysed by glutamate formiminotransferase / 5-formyltetrahydrofolate cyclo-ligase: ftcD.
Folinic acid <=> 5,10-Methenyltetrahydrofolate. ATP + Folinic acid + H+ <=> ADP + Orthophosphate + 5,10-Methenyltetrahydrofolate (R02301, EC 6.3.3.2). Catalysed by glutamate formiminotransferase / 5-formyltetrahydrofolate cyclo-ligase: ftcD; 5-formyltetrahydrofolate cyclo-ligase: SM121_02935.
Tetrahydrofolate <=> 10-Formyltetrahydrofolate. L-Methionyl-tRNA + 10-Formyltetrahydrofolate <=> Tetrahydrofolate + N-Formylmethionyl-tRNA (R03940, EC 2.1.2.9). Catalysed by methionyl-tRNA formyltransferase: fmt (SM121_09355).
Tetrahydrofolate <=> 5,10-Methenyltetrahydrofolate. 5'-Phosphoribosylglycinamide + 5,10-Methenyltetrahydrofolate + H2O <=> 5'-Phosphoribosyl-N-formylglycinamide + Tetrahydrofolate (R04326, EC 2.1.2.2). Catalysed by phosphoribosylglycinamide formyltransferase 1: purN.
Folate <=> Tetrahydrofolate. Tetrahydrofolate + 2 NADP+ <=> Folate + 2 NADPH + 2 H+ (R00940, EC 1.5.1.3). Catalysed by dihydrofolate reductase: SM121_06600.
Dihydrofolate <=> Folate. Dihydrofolate + NADP+ <=> Folate + NADPH + H+ (R02236, EC 1.5.1.3). Catalysed by dihydrofolate reductase: SM121_06600.
Adenosine <=> Adenine. Adenosine + Orthophosphate <=> Adenine + alpha-D-Ribose 1-phosphate (R01561, EC 2.4.2.1). Catalysed by purine-nucleoside phosphorylase: SM121_07355; purine-nucleoside phosphorylase: deoD.
AMP <=> Adenine. AMP + Diphosphate <=> Adenine + 5-Phospho-alpha-D-ribose 1-diphosphate (R00190, EC 2.4.2.7). Catalysed by adenine phosphoribosyltransferase: SM121_05560.
dATP <=> dADP. dATP + Pyruvate <=> dADP + Phosphoenolpyruvate (R01138, EC 2.7.1.40). Catalysed by pyruvate kinase: pyk.
dADP <=> dAMP. ATP + dAMP <=> ADP + dADP (R01547, EC 2.7.4.3). Catalysed by adenylate kinase: SM121_01390.
Deoxyadenosine <=> Deoxyinosine. Deoxyadenosine + H2O <=> Deoxyinosine + Ammonia (R02556, EC 3.5.4.4). Catalysed by adenosine deaminase: add.
Deoxyadenosine <=> Adenine. Deoxyadenosine + Orthophosphate <=> Adenine + 2-Deoxy-D-ribose 1-phosphate (R02557, EC 2.4.2.1). Catalysed by purine-nucleoside phosphorylase: SM121_07355; purine-nucleoside phosphorylase: deoD.
ATP <=> dATP. ATP + Formate <=> dATP + CO2 + H2O (R11634, EC 1.1.98.6). Catalysed by ribonucleoside-triphosphate reductase (formate): nrdD.
L-Methionine <=> L-Methionine S-oxide. L-Methionine + Thioredoxin disulfide + H2O <=> L-Methionine S-oxide + Thioredoxin (R02025, EC 1.8.4.14). Catalysed by L-methionine (R)-S-oxide reductase: SM121_05635.
1-(5'-Phosphoribosyl)-5-amino-4-imidazolecarboxamide <=> 5-Amino-4-imidazolecarboxyamide. 1-(5'-Phosphoribosyl)-5-amino-4-imidazolecarboxamide + Diphosphate <=> 5-Amino-4-imidazolecarboxyamide + 5-Phospho-alpha-D-ribose 1-diphosphate (R04378, EC 2.4.2.7). Catalysed by adenine phosphoribosyltransferase: SM121_05560.
Hypoxanthine <=> Deoxyinosine. Deoxyinosine + Orthophosphate <=> Hypoxanthine + 2-Deoxy-D-ribose 1-phosphate (R02748, EC 2.4.2.1). Catalysed by purine-nucleoside phosphorylase: SM121_07355; purine-nucleoside phosphorylase: deoD.
IMP <=> Hypoxanthine. IMP + Diphosphate <=> Hypoxanthine + 5-Phospho-alpha-D-ribose 1-diphosphate (R01132, EC 2.4.2.8). Catalysed by hypoxanthine phosphoribosyltransferase: hpt.
IMP <=> GMP. IMP + Ammonia + NADP+ <=> GMP + NADPH + H+ (R01134, EC 1.7.1.7). Catalysed by GMP reductase: guaC (SM121_06960).
Dimethylallyl diphosphate <=> tRNA containing 6-isopentenyladenosine. Dimethylallyl diphosphate + tRNA adenine <=> Diphosphate + tRNA containing 6-isopentenyladenosine (R01122, EC 2.5.1.75). Catalysed by tRNA dimethylallyltransferase: miaA (SM121_05500).
3-Methyl-2-oxobutanoic acid <=> L-Valine. L-Valine + Pyruvate <=> 3-Methyl-2-oxobutanoic acid + L-Alanine (R01215, EC 2.6.1.66). Catalysed by alanine-synthesizing transaminase: SM121_03955.
2-Oxobutanoate <=> Propanoyl-CoA. 2-Oxobutanoate + CoA <=> Propanoyl-CoA + Formate (R06987, EC 2.3.1.54). Catalysed by formate C-acetyltransferase: pflB.
D-Fructose <=> D-Fructose 6-phosphate. ATP + D-Fructose <=> ADP + D-Fructose 6-phosphate (R00760, EC 2.7.1.4). Catalysed by fructokinase: SM121_03875.
D-Fructose 1-phosphate <=> Glycerone phosphate. D-Fructose 1-phosphate <=> Glycerone phosphate + D-Glyceraldehyde (R02568, EC 4.1.2.13). Catalysed by fructose-bisphosphate aldolase, class II: SM121_00240.
D-Fructose 1-phosphate <=> D-Fructose 1,6-bisphosphate. ATP + D-Fructose 1-phosphate <=> ADP + D-Fructose 1,6-bisphosphate (R13203, EC 2.7.1.56). Catalysed by 1-phosphofructokinase: pfkB (SM121_06525).
D-Mannose <=> D-Mannose 6-phosphate. Protein N(pi)-phospho-L-histidine + D-Mannose <=> Protein histidine + D-Mannose 6-phosphate (R02630, EC 2.7.1.191). Catalysed by mannose PTS system EIIA component: SM121_01870; mannose PTS system EIIAB component: SM121_09620; mannose PTS system EIIC component: SM121_01880, SM121_09625; mannose PTS system EIID component: SM121_01875, SM121_09630.
D-Fructose <=> D-Fructose 1-phosphate. Protein N(pi)-phospho-L-histidine + D-Fructose <=> Protein histidine + D-Fructose 1-phosphate (R03232, EC 2.7.1.202). Catalysed by fructose PTS system EIIBC or EIIC component: SM121_06530.
alpha-D-Glucose <=> beta-D-Glucose (R01602, EC 5.1.3.3). Catalysed by aldose 1-epimerase: SM121_01860.
beta-D-Glucose <=> beta-D-Glucose 6-phosphate. ATP + beta-D-Glucose <=> ADP + beta-D-Glucose 6-phosphate (R01600, EC 2.7.1.2). Catalysed by glucokinase: SM121_06585.
alpha-D-Glucose <=> Dextrin. Dextrin + H2O <=> D-Glucose + Dextrin (R01791, EC 3.2.1.10). Catalysed by oligo-1,6-glucosidase: SM121_00450.
CMP <=> Cytidine. CMP + H2O <=> Cytidine + Orthophosphate (R00511, EC 3.1.3.-). Catalysed by pyrimidine 5'-nucleotidase: SM121_06490.
Cytidine <=> Uridine. Cytidine + H2O <=> Uridine + Ammonia (R01878, EC 3.5.4.5). Catalysed by cytidine deaminase: SM121_06200.
Cytidine <=> Cytosine. Cytidine + Orthophosphate <=> Cytosine + alpha-D-Ribose 1-phosphate (R02296, EC 2.4.2.2). Catalysed by pyrimidine-nucleoside phosphorylase: SM121_06190.
CMP <=> Cytidine. ATP + Cytidine <=> ADP + CMP (R00513, EC 2.7.1.48). Catalysed by uridine kinase: udk (SM121_05625).
CMP <=> Cytidine. UTP + Cytidine <=> UDP + CMP (R00516). Catalysed by uridine kinase: udk.
CMP <=> Cytidine. GTP + Cytidine <=> GDP + CMP (R00517, EC 2.7.1.48). Catalysed by uridine kinase: udk.
CMP <=> Cytidine. dATP + Cytidine <=> dADP + CMP (R01548). Catalysed by uridine kinase: udk.
CMP <=> Cytidine. dGTP + Cytidine <=> dGDP + CMP (R02091). Catalysed by uridine kinase: udk.
CMP <=> Cytidine. dCTP + Cytidine <=> dCDP + CMP (R02371). Catalysed by uridine kinase: udk.
CMP <=> Cytidine. dUTP + Cytidine <=> dUDP + CMP (R02372). Catalysed by uridine kinase: udk.
CDP <=> CMP. ATP + CMP <=> ADP + CDP (R00512, EC 2.7.4.25). Catalysed by CMP/dCMP kinase: cmk (SM121_07810).
dUDP <=> dUMP. ATP + dUMP <=> ADP + dUDP (R02098, EC 2.7.4.9). Catalysed by dTMP kinase: tmk.
dUMP <=> dCMP. dCMP + H2O <=> dUMP + Ammonia (R01663, EC 3.5.4.12). Catalysed by dCMP deaminase: SM121_07790.
dUTP <=> UTP. UTP + Formate <=> dUTP + CO2 + H2O (R11635, EC 1.1.98.6). Catalysed by ribonucleoside-triphosphate reductase (formate): nrdD.
CTP <=> dCTP. CTP + Formate <=> dCTP + CO2 + H2O (R11636, EC 1.1.98.6). Catalysed by ribonucleoside-triphosphate reductase (formate): nrdD.
L-Serine <=> Dehydroalanine. L-Serine <=> Dehydroalanine + H2O (R00590, EC 4.3.1.17). Catalysed by L-serine dehydratase: sdaAA, sdaAB.
L-Serine <=> 5,10-Methylenetetrahydromethanopterin. L-Serine + 5,6,7,8-Tetrahydromethanopterin <=> 5,10-Methylenetetrahydromethanopterin + Glycine + H2O (R09099, EC 2.1.2.1). Catalysed by glycine hydroxymethyltransferase: glyA.
Chitobiose <=> N-Acetyl-D-glucosamine. Chitobiose + H2O <=> 2 N-Acetyl-D-glucosamine (R00022, EC 3.2.1.52). Catalysed by hexosaminidase: SM121_00295, SM121_01225.
Hydroxyproline <=> L-1-Pyrroline-3-hydroxy-5-carboxylate. Hydroxyproline + NAD+ <=> L-1-Pyrroline-3-hydroxy-5-carboxylate + NADH + H+ (R03291, EC 1.5.1.2). Catalysed by pyrroline-5-carboxylate reductase: proC.
Hydroxyproline <=> L-1-Pyrroline-3-hydroxy-5-carboxylate. Hydroxyproline + NADP+ <=> L-1-Pyrroline-3-hydroxy-5-carboxylate + NADPH + H+ (R03293, EC 1.5.1.2). Catalysed by pyrroline-5-carboxylate reductase: proC.
alpha-D-Ribose 1-phosphate <=> D-Ribose 5-phosphate (R01057, EC 5.4.2.2, 5.4.2.7). Catalysed by phosphoglucomutase: SM121_07070; phosphopentomutase: SM121_07365.
UMP <=> Uridine. UMP + H2O <=> Uridine + Orthophosphate (R00963, EC 3.1.3.-). Catalysed by pyrimidine 5'-nucleotidase: SM121_06490.
UMP <=> Uracil. UMP + Diphosphate <=> Uracil + 5-Phospho-alpha-D-ribose 1-diphosphate (R00966, EC 2.4.2.9). Catalysed by uracil phosphoribosyltransferase: upp (SM121_04425); pyrimidine operon attenuation protein / uracil phosphoribosyltransferase: pyrR (SM121_06430).
UMP <=> Uridine. UTP + Uridine <=> UDP + UMP (R00967). Catalysed by uridine kinase: udk.
UMP <=> Uridine. GTP + Uridine <=> GDP + UMP (R00968, EC 2.7.1.48). Catalysed by uridine kinase: udk.
UMP <=> Uridine. ITP + Uridine <=> IDP + UMP (R00970). Catalysed by uridine kinase: udk.
UMP <=> Uridine. dGTP + Uridine <=> dGDP + UMP (R01880). Catalysed by uridine kinase: udk.
UMP <=> Uridine. dTTP + Uridine <=> dTDP + UMP (R02097). Catalysed by uridine kinase: udk.
UMP <=> Uridine. dCTP + Uridine <=> dCDP + UMP (R02327). Catalysed by uridine kinase: udk.
UMP <=> Uridine. dUTP + Uridine <=> dUDP + UMP (R02332). Catalysed by uridine kinase: udk.
Thiamin diphosphate <=> Thiamin monophosphate. Thiamin diphosphate + H2O <=> Thiamin monophosphate + Orthophosphate (R00615, EC 3.6.1.-). Catalysed by ribosome biogenesis GTPase / thiamine phosphate phosphatase: rsgA.
Thiamin diphosphate <=> Thiamin triphosphate. Thiamin diphosphate + ADP <=> Thiamin triphosphate + AMP (R11319, EC 2.7.4.3). Catalysed by adenylate kinase: SM121_01390.
Inositol 1-phosphate <=> myo-Inositol. Inositol 1-phosphate + H2O <=> myo-Inositol + Orthophosphate (R01185, EC 3.1.3.25). Catalysed by myo-inositol-1(or 4)-monophosphatase: SM121_07985.
Menaquinone <=> Menaquinol. Menaquinone + H+ + NADH <=> Menaquinol + NAD+ (R02964, EC 1.6.5.2). Catalysed by NAD(P)H dehydrogenase (quinone): SM121_01185, SM121_06365; NAD(P)H dehydrogenase (quinone): SM121_00785.
UDP-N-acetylmuramoyl-L-alanyl-gamma-D-glutamyl-meso-2,6-diaminopimelate <=> UDP-N-acetylmuramoyl-L-alanyl-D-glutamyl-6-carboxy-L-lysyl-D-alanyl-D-alanine. ATP + UDP-N-acetylmuramoyl-L-alanyl-gamma-D-glutamyl-meso-2,6-diaminopimelate + D-Alanyl-D-alanine <=> ADP + Orthophosphate + UDP-N-acetylmuramoyl-L-alanyl-D-glutamyl-6-carboxy-L-lysyl-D-alanyl-D-alanine (R04617, EC 6.3.2.10). Catalysed by UDP-N-acetylmuramoyl-tripeptide--D-alanyl-D-alanine ligase: murF (SM121_08500).
UDP-N-acetylmuramoyl-L-alanyl-D-glutamyl-6-carboxy-L-lysyl-D-alanyl-D-alanine <=> Undecaprenyl-diphospho-N-acetylmuramoyl-L-alanyl-D-glutamyl-meso-2,6-diaminopimeloyl-D-alanyl-D-alanine. UDP-N-acetylmuramoyl-L-alanyl-D-glutamyl-6-carboxy-L-lysyl-D-alanyl-D-alanine + di-trans,poly-cis-Undecaprenyl phosphate <=> UMP + Undecaprenyl-diphospho-N-acetylmuramoyl-L-alanyl-D-glutamyl-meso-2,6-diaminopimeloyl-D-alanyl-D-alanine (R05630, EC 2.7.8.13). Catalysed by phospho-N-acetylmuramoyl-pentapeptide-transferase: mraY (SM121_09465).
Undecaprenyl-diphospho-N-acetylmuramoyl-L-alanyl-D-glutamyl-meso-2,6-diaminopimeloyl-D-alanyl-D-alanine <=> Undecaprenyl-diphospho-N-acetylmuramoyl-(N-acetylglucosamine)-L-alanyl-D-glutamyl-meso-2,6-diaminopimeloyl-D-alanyl-D-alanine. Undecaprenyl-diphospho-N-acetylmuramoyl-L-alanyl-D-glutamyl-meso-2,6-diaminopimeloyl-D-alanyl-D-alanine + UDP-N-acetyl-alpha-D-glucosamine <=> Undecaprenyl-diphospho-N-acetylmuramoyl-(N-acetylglucosamine)-L-alanyl-D-glutamyl-meso-2,6-diaminopimeloyl-D-alanyl-D-alanine + UDP (R05032, EC 2.4.1.227). Catalysed by UDP-N-acetylglucosamine--N-acetylmuramyl-(pentapeptide) pyrophosphoryl-undecaprenol N-acetylglucosamine transferase: SM121_08940.
Sucrose <=> D-Glucose + D-Fructose. Sucrose + H2O <=> D-Fructose + D-Glucose (R00801, EC 3.2.1.10, 3.2.1.26). Catalysed by oligo-1,6-glucosidase: SM121_00450; beta-fructofuranosidase: SM121_03865, SM121_08855.
O-Succinyl-L-homoserine <=> 2-Oxobutanoate. O-Succinyl-L-homoserine + H2O <=> 2-Oxobutanoate + Succinate + Ammonia (R00999, EC 2.5.1.48). Catalysed by cystathionine gamma-synthase: SM121_04410.
O-Succinyl-L-homoserine <=> L-Homocysteine. O-Succinyl-L-homoserine + Hydrogen sulfide <=> L-Homocysteine + Succinate (R01288, EC 2.5.1.48). Catalysed by cystathionine gamma-synthase: SM121_04410.
Nicotinate D-ribonucleotide <=> Nicotinate. Nicotinate D-ribonucleotide + Diphosphate + ADP + Orthophosphate <=> Nicotinate + 5-Phospho-alpha-D-ribose 1-diphosphate + ATP + H2O + H+ (R01724, EC 6.3.4.21). Catalysed by nicotinate phosphoribosyltransferase: SM121_09435.
Nicotinate D-ribonucleoside <=> Nicotinate. Nicotinate D-ribonucleoside + Orthophosphate <=> Nicotinate + alpha-D-Ribose 1-phosphate + H+ (R02295, EC 2.4.2.1). Catalysed by purine-nucleoside phosphorylase: SM121_07355; purine-nucleoside phosphorylase: deoD.
NAD+ <=> NADP+. ATP + NAD+ <=> ADP + NADP+ (R00104, EC 2.7.1.23). Catalysed by NAD+ kinase: SM121_07095.
NAD+ <=> Nicotinamide. NAD+ + Histone N6-acetyl-L-lysine + H2O <=> Nicotinamide + Histone-L-lysine + O-Acetyl-ADP-ribose + H+ (R10633, EC 2.3.1.286). Catalysed by NAD-dependent protein deacetylase/lipoamidase: SM121_07330.
NAD+ <=> Nicotinamide. NAD+ + Protein N6-acetyl-L-lysine + H2O <=> Nicotinamide + Protein lysine + O-Acetyl-ADP-ribose + H+ (R10634, EC 2.3.1.286). Catalysed by NAD-dependent protein deacetylase/lipoamidase: SM121_07330.
dGDP <=> dGTP. dGTP + Pyruvate <=> dGDP + Phosphoenolpyruvate (R01858, EC 2.7.1.40). Catalysed by pyruvate kinase: pyk.
dGDP <=> dGMP. ATP + dGMP <=> ADP + dGDP (R02090, EC 2.7.4.8). Catalysed by guanylate kinase: gmk.
dCDP <=> dCMP. ATP + dCMP <=> ADP + dCDP (R01665, EC 2.7.4.25). Catalysed by CMP/dCMP kinase: cmk.
L-Alanine <=> Pyruvate. L-Alanine + NAD+ + H2O <=> Pyruvate + Ammonia + NADH + H+ (R00396, EC 1.4.1.1). Catalysed by alanine dehydrogenase: ald (SM121_04590).
L-Alanine <=> D-Alanine (R00401, EC 5.1.1.1). Catalysed by alanine racemase: alr (SM121_03930).
L-Citrulline <=> L-Arginine. L-Arginine + H2O <=> L-Citrulline + Ammonia (R00552, EC 3.5.3.6). Catalysed by arginine deiminase: arcA (SM121_08390).
Indole <=> L-Tryptophan. L-Serine + Indole <=> L-Tryptophan + H2O (R00674, EC 4.2.1.20). Catalysed by tryptophan synthase alpha chain: trpA; tryptophan synthase beta chain: trpB.
Pyridoxamine phosphate <=> Pyridoxamine. ATP + Pyridoxamine <=> ADP + Pyridoxamine phosphate (R02493, EC 2.7.1.35). Catalysed by pyridoxine kinase: SM121_00285.
O-Phospho-L-serine <=> L-Cysteine. O-Phospho-L-serine + Hydrogen sulfide <=> L-Cysteine + Orthophosphate (R07274, EC 2.5.1.47). Catalysed by cysteine synthase: cysK.
Thymine <=> Thymidine. Thymidine + Orthophosphate <=> Thymine + 2-Deoxy-D-ribose 1-phosphate (R01570, EC 2.4.2.2). Catalysed by pyrimidine-nucleoside phosphorylase: SM121_06190.
Thymidine <=> dTMP. ATP + Thymidine <=> ADP + dTMP (R01567, EC 2.7.1.21). Catalysed by thymidine kinase: SM121_06930.
Thymidine <=> dTMP. dTMP + H2O <=> Thymidine + Orthophosphate (R01569, EC 3.1.3.-). Catalysed by pyrimidine 5'-nucleotidase: SM121_06490.
Biotin <=> Biotinyl-5'-AMP. ATP + Biotin <=> Diphosphate + Biotinyl-5'-AMP (R01074, EC 6.3.4.15). Catalysed by BirA family transcriptional regulator, biotin operon repressor / biotin---[acetyl-CoA-carboxylase] ligase: birA (SM121_05765).
Biotinyl-5'-AMP <=> Holo-[carboxylase]. Biotinyl-5'-AMP + Apo-[carboxylase] <=> AMP + Holo-[carboxylase] (R05145, EC 6.3.4.15). Catalysed by BirA family transcriptional regulator, biotin operon repressor / biotin---[acetyl-CoA-carboxylase] ligase: birA.
HCO3- <=> CO2. HCO3- + H+ <=> CO2 + H2O (R10092, EC 4.2.1.1). Catalysed by carbonic anhydrase: SM121_03005.
Starch <=> Dextrin. Starch <=> Dextrin + Maltose (R02112, EC 3.2.1.1, 3.2.1.133). Catalysed by alpha-amylase: SM121_05865; cyclomaltodextrinase / maltogenic alpha-amylase / neopullulanase: SM121_07495.

The pathway described above: Metabolic pathways - Streptococcus dentalis
KEGG pathway sden01100
